Cholesterol metabolism in Homo sapiens (part 2 of 2)
Subsystem of Context-specific HBEC model from Recon3D via FASTCORE (MSBIDynamics/HMPV-Host-VBOF), a genome-scale metabolic model of Homo sapiens. It holds 240 reactions and 35 genes.

127. Hydrolysis of 1-Timnodnoyl-Cholesterol, Cholesterol-Ester (20:5, Delta 5, 8, 11, 14, 17) (XOLEST205CEH), EC 3.1.1.13
   H2O + 1-Timnodnoyl-Cholesterol, Cholesterol-Ester (20:5, Delta 5,8,11,14,17) → H+ + Cholesterol + Timnodonic Acid C20:5, N-3  (lysosome)
   Genes: LIPA or CEL
   Evidence: PMID 377822
   Note: Hepatic cholesterol esterifying and cholesterol ester hydrolysing enzymes were characterized long ago in the rat [40]. This enzyme has maximal hydrolysing activity at pH 4.5-5.0, with some tailing to neutral pH. The hydrolase requires No co-factors, is stimulated by low concentrations of the surfactant Triton X-100, and is inhibited by sulfhydryl-blocking agents [21]. Stokke subsequently established that this acid cholesterol ester hydrolase (CEH) is of lysosomal origin in the calf, and presumably also in man [22].

128. Hydrolysis of Cholesteryl Arachidonate, Cholesterol-Ester (20:4, Delta 5, 8, 11, 14) (XOLEST204CEH), EC 3.1.1.13
   H2O + Cholesteryl Arachidonate, Cholesterol-Ester (20:4, Delta 5,8,11,14) → H+ + Cholesterol + Arachidonate  (lysosome)
   Genes: LIPA or CEL
   Evidence: PMID 377822
   Note: Hepatic cholesterol esterifying and cholesterol ester hydrolysing enzymes were characterized long ago in the rat [40]. This enzyme has maximal hydrolysing activity at pH 4.5-5.0, with some tailing to neutral pH. The hydrolase requires No co-factors, is stimulated by low concentrations of the surfactant Triton X-100, and is inhibited by sulfhydryl-blocking agents [21]. Stokke subsequently established that this acid cholesterol ester hydrolase (CEH) is of lysosomal origin in the calf, and presumably also in man [22].

129. Hydrolysis of Cholesteryl Docosahexanoate, Cholesterol-Ester (22:6, Delta 4, 7, 10, 13, 16, 19) (XOLEST226CEH), EC 3.1.1.13
   H2O + Cholesteryl Docosahexanoate, Cholesterol-Ester (22:6, Delta 4,7,10,13,16,19) → H+ + Cholesterol + Cervonic Acid, C22:6 N-3  (lysosome)
   Genes: LIPA or CEL
   Evidence: PMID 377822
   Note: Hepatic cholesterol esterifying and cholesterol ester hydrolysing enzymes were characterized long ago in the rat [40]. This enzyme has maximal hydrolysing activity at pH 4.5-5.0, with some tailing to neutral pH. The hydrolase requires no co-factors, is stimulated by low concentrations of the surfactant Triton X-100, and is inhibited by sulfhydryl-blocking agents [21]. Stokke subsequently established that this acid cholesterol ester hydrolase (CEH) is of lysosomal origin in the calf, and presumably also in man [22].

130. Dimethylallyltranstransferase (DMATT), EC 2.5.1.1
   Isopentenyl Diphosphate + Dimethylallyl Diphosphate → Diphosphate + Geranyl Diphosphate  (cytoplasm)
   Genes: GGPS1
   Evidence: PMID 17477828, 17477829

131. Geranyltranstransferase (GRTT), EC 2.5.1.10
   Isopentenyl Diphosphate + Geranyl Diphosphate → Diphosphate + Farnesyl Diphosphate  (cytoplasm)
   Genes: GGPS1
   Evidence: PMID 17477828, 17477829

132. Farnesyl-Diphosphate:Farnesyl-Diphosphate Farnesyltransferase (HMR_1465), EC 2.5.1.21
   Diphosphate + Presqualene Diphosphate ⇌ 2 Farnesyl Diphosphate  (cytoplasm)
   Genes: FDFT1
   Evidence: PMID 10896663, 11108725, 1527001, 17180682, 7864626, 8509416

133. HMR_3537, EC 2.3.1.16, 1.1.1.211
   1-Vaccenoyl-Cholesterol, Cholesterol-Ester (18:1, Delta 11) + Cholesterol Ester → 0.138 Cholest-5-En-3Beta-Yl Hexadecanoate + 0.0132 Cholest-5-En-3Beta-Yl Octadecanoate + 0.1958 Cholest-5-En-3B-Yl (9Z-Octadecenoate) + 0.5254 Cholest-5-En-3Beta-Yl (9Z,12Z-Octadecadienoate) + 0.0518 Cholest-5-En-3Beta-Yl (5Z,8Z,11Z,14Z-Eicosatetraenoate) + 0.0001 Cholest-5-En-3Beta-Yl (9Z-Hexadecenoate) + 0.0061 Cholest-5-En-3Beta-Yl (9Z,12Z,15Z-Octadecatrienoate) + 0.0001 Cholesterol-Ester-Gamma-Lin + 0.0001 Cholesterol-Ester-10,13,16,19-Docosa + 0.0001 Cholesterol-Ester-10,13,16-Docosa + 0.0001 Cholest-5-En-3B-Yl (9Z-Heptadecenoate) + 0.0001 Cholesterol-Ester-11,14,17-Eico + 0.0001 Cholest-5-En-3Beta-Yl (11Z,14Z-Eicosadienoate) + 0.0001 Cholesterol-Ester-11-Docose + 0.0001 Cholest-5-En-3Beta-Yl (11Z-Eicosenoate) + 0.0001 Cholesterol-Ester-12,15,18,21-Tetracosa + 0.0001 Cholesterol-Ester-13,16,19-Doco + 0.0001 Cholest-5-En-3Beta-Yl (13Z,16Z-Docosadienoate) + 0.0001 Cholest-5-En-3B-Yl (13Z-Docosenoate) + 0.0001 Cholesterol-Ester-13-Eicose + 0.0001 Cholesterol-Ester-13-Octade + 0.0001 Cholest-5-En-3Beta-Yl (15Z-Tetracosenoate) + 0.0041 Cholest-5-En-3Beta-Yl (4Z,7Z,10Z,13Z,16Z,19Z-Docosahexaenoate) + 0.0001 Cholesterol-Ester-4,7,10,13,16-Docosa + 0.0071 Cholest-5-En-3Beta-Yl (5Z,8Z,11Z,14Z,17Z-Eicosapentaenoate) + 0.0001 Cholesterol-Ester-5,8,11-Eico + 0.0001 Cholesterol-Ester-5-Tetra + 0.0001 Cholesterol-Ester-6,9,12,15,18,21-Tetra + 0.0001 Cholesterol-Ester-6,9,12,15,18-Tetraco + 0.0001 Cholesterol-Ester-6,9,12,15-Octa + 0.0001 Cholesterol-Ester-6,9-Octa + 0.0001 Cholest-5-En-3Beta-Yl (7Z,10Z,13Z,16Z,19Z-Docosapentaenoate) + 0.0001 Cholest-5-En-3Beta-Yl (7Z,10Z,13Z,16Z-Docosatetraenoate) + 0.0406 Cholesterol-Ester-7-Hexa + 0.0001 Cholesterol-Ester-7-Octade + 0.0001 Cholesterol-Ester-7-Tetrade + 0.0001 Cholesterol-Ester-8,11,14,17-Eico + 0.0001 Cholesterol-Ester-8,11-Eico + 0.0001 Cholesterol-Ester-9,12,15,18,21-Tetra + 0.0001 Cholesterol-Ester-9,12,15,18-Tetraco + 0.0001 Cholesterol-Ester-9-Eicose + 0.0001 Cholesterol-Ester-9-Heptade + 0.0001 Cholesterol-Ester-9-Octa + 0.0001 Cholest-5-En-3B-Yl (9Z-Tetradecenoate) + 0.005 Cholest-5-En-3Beta-Yl (8Z,11Z,14Z-Eicosatrienoate) + 0.0001 Cholest-5-En-3Beta-Yl Docosanoate + 0.0001 Cholest-5-En-3Beta-Yl Eicosanoate + 0.0001 Cholesterol-Ester-Heneico + 0.0001 Cholest-5-En-3B-Yl (Heptadecanoate) + 0.0001 Cholesterol-Ester-Hexacosa + 0.0001 Cholesterol-Ester-Hexecose + 0.0001 Cholest-5-En-3Beta-Yl Dodecanoate + 0.0081 Cholest-5-En-3Beta-Yl Tetradecanoate + 0.0001 Cholest-5-En-3Beta-Yl Nonadecanoate + 0.0001 Cholest-5-En-3B-Yl (Pentadecanoate) + 0.0001 Cholesterol-Ester-Tetraco + 0.0001 Cholesterol-Ester-Trico + 0.0001 Cholesterol-Ester-Tridec  (lysosome)

134. Steryl-Ester Acylhydrolase (HMR_3547), EC 3.1.1.13
   H2O + Cholest-5-En-3Beta-Yl (9Z-Hexadecenoate) → H+ + Cholesterol + Hexadecenoate (N-C16:1)  (lysosome)
   Genes: LIPA or CEL

135. Steryl-Ester Acylhydrolase (HMR_3574), EC 3.1.1.13
   H2O + Cholest-5-En-3Beta-Yl (9Z,12Z,15Z-Octadecatrienoate) → H+ + Cholesterol + Alpha-Linolenate  (lysosome)
   Genes: LIPA or CEL

136. Steryl-Ester Acylhydrolase (HMR_3587), EC 3.1.1.13
   H2O + Cholesterol-Ester-Gamma-Lin → H+ + Cholesterol + Gamma-Linolenate  (lysosome)
   Genes: LIPA or CEL

137. Steryl-Ester Acylhydrolase (HMR_3584), EC 3.1.1.13
   H2O + Cholesterol-Ester-10,13,16,19-Docosa → H+ + Cholesterol + 10Z,13Z,16Z,19Z-Docosatetraenoic Acid  (lysosome)
   Genes: LIPA or CEL

138. Steryl-Ester Acylhydrolase (HMR_3596), EC 3.1.1.13
   H2O + Cholesterol-Ester-10,13,16-Docosa → H+ + Cholesterol + 10Z,13Z,16Z-Docosatriynoic Acid  (lysosome)
   Genes: LIPA or CEL

139. Steryl-Ester Acylhydrolase (HMR_3549), EC 3.1.1.13
   H2O + Cholest-5-En-3B-Yl (9Z-Heptadecenoate) → H+ + Cholesterol + 10Z-Heptadecenoic Acid  (lysosome)
   Genes: LIPA or CEL

140. Steryl-Ester Acylhydrolase (HMR_3582), EC 3.1.1.13
   H2O + Cholesterol-Ester-11,14,17-Eico → H+ + Cholesterol + 11Z,14Z,17Z-Eicosatrienoic Acid  (lysosome)
   Genes: LIPA or CEL

141. Steryl-Ester Acylhydrolase (HMR_3594), EC 3.1.1.13
   H2O + Cholest-5-En-3Beta-Yl (11Z,14Z-Eicosadienoate) → H+ + Cholesterol + 11Z,14Z-Eicosadienoic Acid  (lysosome)
   Genes: LIPA or CEL

142. Steryl-Ester Acylhydrolase (HMR_3568), EC 3.1.1.13
   H2O + Cholesterol-Ester-11-Docose → H+ + Cholesterol + 11Z-Docosenoic Acid  (lysosome)
   Genes: LIPA or CEL

143. Steryl-Ester Acylhydrolase (HMR_3561), EC 3.1.1.13
   H2O + Cholest-5-En-3Beta-Yl (11Z-Eicosenoate) → H+ + Cholesterol + 11-Cis-Eicosenoate  (lysosome)
   Genes: LIPA or CEL

144. Steryl-Ester Acylhydrolase (HMR_3585), EC 3.1.1.13
   H2O + Cholesterol-Ester-12,15,18,21-Tetracosa → H+ + Cholesterol + 12Z,15Z,18Z,21Z-Tetracosatetraenoic Acid  (lysosome)
   Genes: LIPA or CEL

145. Steryl-Ester Acylhydrolase (HMR_3583), EC 3.1.1.13
   H2O + Cholesterol-Ester-13,16,19-Doco → H+ + Cholesterol + 13Z,16Z,19Z-Docosatrienoic Acid  (lysosome)
   Genes: LIPA or CEL

146. Steryl-Ester Acylhydrolase (HMR_3595), EC 3.1.1.13
   H2O + Cholest-5-En-3Beta-Yl (13Z,16Z-Docosadienoate) → H+ + Cholesterol + 13Z,16Z-Docosadienoic Acid  (lysosome)
   Genes: LIPA or CEL

147. Steryl-Ester Acylhydrolase (HMR_3567), EC 3.1.1.13
   H2O + Cholest-5-En-3B-Yl (13Z-Docosenoate) → H+ + Cholesterol + 13-Docosenoate  (lysosome)
   Genes: LIPA or CEL

148. Steryl-Ester Acylhydrolase (HMR_3560), EC 3.1.1.13
   H2O + Cholesterol-Ester-13-Eicose → H+ + Cholesterol + 13Z-Eicosenoic Acid  (lysosome)
   Genes: LIPA or CEL

149. Steryl-Ester Acylhydrolase (HMR_3553), EC 3.1.1.13
   H2O + Cholesterol-Ester-13-Octade → H+ + Cholesterol + 13Z-Octadecenoic Acid  (lysosome)
   Genes: LIPA or CEL

150. Steryl-Ester Acylhydrolase (HMR_3571), EC 3.1.1.13
   H2O + Cholest-5-En-3Beta-Yl (15Z-Tetracosenoate) → H+ + Cholesterol + Nervonic Acid  (lysosome)
   Genes: LIPA or CEL

151. Steryl-Ester Acylhydrolase (HMR_3581), EC 3.1.1.13
   H2O + Cholest-5-En-3Beta-Yl (4Z,7Z,10Z,13Z,16Z,19Z-Docosahexaenoate) → H+ + Cholesterol + Cervonic Acid, C22:6 N-3  (lysosome)
   Genes: LIPA or CEL

152. Steryl-Ester Acylhydrolase (HMR_3593), EC 3.1.1.13
   H2O + Cholesterol-Ester-4,7,10,13,16-Docosa → H+ + Cholesterol + (4Z,7Z,10Z,13Z,16Z)-Docosa-4,7,10,13,16-Pentaenoic Acid  (lysosome)
   Genes: LIPA or CEL

153. Steryl-Ester Acylhydrolase (HMR_3577), EC 3.1.1.13
   H2O + Cholest-5-En-3Beta-Yl (5Z,8Z,11Z,14Z,17Z-Eicosapentaenoate) → H+ + Cholesterol + Timnodonic Acid C20:5, N-3  (lysosome)
   Genes: LIPA or CEL

154. Steryl-Ester Acylhydrolase (HMR_3564), EC 3.1.1.13
   H2O + Cholesterol-Ester-5,8,11-Eico → Cholesterol + 5Z,8Z,11Z-Eicosatrienoic Acid  (lysosome)
   Genes: LIPA or CEL

155. Steryl-Ester Acylhydrolase (HMR_3543), EC 3.1.1.13
   H2O + Cholesterol-Ester-5-Tetra → H+ + Cholesterol + 5Z-Tetradecenoic Acid  (lysosome)
   Genes: LIPA or CEL

156. Steryl-Ester Acylhydrolase (HMR_3580), EC 3.1.1.13
   H2O + Cholesterol-Ester-6,9,12,15,18,21-Tetra → H+ + Cholesterol + 6Z,9Z,12Z,15Z,18Z,21Z-Tetracosahexaenoic Acid  (lysosome)
   Genes: LIPA or CEL

157. Steryl-Ester Acylhydrolase (HMR_3592), EC 3.1.1.13
   H2O + Cholesterol-Ester-6,9,12,15,18-Tetraco → H+ + Cholesterol + 6Z,9Z,12Z,15Z,18Z-Tetracosapentaenoic Acid  (lysosome)
   Genes: LIPA or CEL

158. Steryl-Ester Acylhydrolase (HMR_3575), EC 3.1.1.13
   H2O + Cholesterol-Ester-6,9,12,15-Octa → H+ + Cholesterol + Stearidonic Acid C18:4, N-3  (lysosome)
   Genes: LIPA or CEL

159. Steryl-Ester Acylhydrolase (HMR_3557), EC 3.1.1.13
   H2O + Cholesterol-Ester-6,9-Octa → H+ + Cholesterol + Linoelaidic Acid (All Trans C18:2)  (lysosome)
   Genes: LIPA or CEL

160. Steryl-Ester Acylhydrolase (HMR_3578), EC 3.1.1.13
   H2O + Cholest-5-En-3Beta-Yl (7Z,10Z,13Z,16Z,19Z-Docosapentaenoate) → H+ + Cholesterol + Docosapentaenoic Acid  (lysosome)
   Genes: LIPA or CEL

161. Steryl-Ester Acylhydrolase (HMR_3590), EC 3.1.1.13
   H2O + Cholest-5-En-3Beta-Yl (7Z,10Z,13Z,16Z-Docosatetraenoate) → H+ + Cholesterol + Adrenic Acid  (lysosome)
   Genes: LIPA or CEL

162. Steryl-Ester Acylhydrolase (HMR_3546), EC 3.1.1.13
   H2O + Cholesterol-Ester-7-Hexa → H+ + Cholesterol + 7Z-Hexadecenoic Acid  (lysosome)
   Genes: LIPA or CEL

163. Steryl-Ester Acylhydrolase (HMR_3556), EC 3.1.1.13
   H2O + Cholesterol-Ester-7-Octade → H+ + Cholesterol + 7Z-Octadecenoic Acid  (lysosome)
   Genes: LIPA or CEL

164. Steryl-Ester Acylhydrolase (HMR_3542), EC 3.1.1.13
   H2O + Cholesterol-Ester-7-Tetrade → H+ + Cholesterol + 7Z-Tetradecenoic Acid  (lysosome)
   Genes: LIPA or CEL

165. Steryl-Ester Acylhydrolase (HMR_3576), EC 3.1.1.13
   H2O + Cholesterol-Ester-8,11,14,17-Eico → H+ + Cholesterol + Omega-3-Arachidonic Acid  (lysosome)
   Genes: LIPA or CEL

166. Steryl-Ester Acylhydrolase (HMR_3563), EC 3.1.1.13
   H2O + Cholesterol-Ester-8,11-Eico → H+ + Cholesterol + 8Z,11Z-Eicosadienoic Acid  (lysosome)
   Genes: LIPA or CEL

167. Steryl-Ester Acylhydrolase (HMR_3579), EC 3.1.1.13
   H2O + Cholesterol-Ester-9,12,15,18,21-Tetra → H+ + Cholesterol + 9Z,12Z,15Z,18Z,21Z-Tetracosapentaenoic Acid  (lysosome)
   Genes: LIPA or CEL

168. Steryl-Ester Acylhydrolase (HMR_3591), EC 3.1.1.13
   H2O + Cholesterol-Ester-9,12,15,18-Tetraco → H+ + Cholesterol + 9Z,12Z,15Z,18Z-Tetracosatetraenoic Acid  (lysosome)
   Genes: LIPA or CEL

169. Steryl-Ester Acylhydrolase (HMR_3562), EC 3.1.1.13
   H2O + Cholesterol-Ester-9-Eicose → H+ + Cholesterol + 9Z-Eicosenoic Acid  (lysosome)
   Genes: LIPA or CEL

170. Steryl-Ester Acylhydrolase (HMR_3550), EC 3.1.1.13
   H2O + Cholesterol-Ester-9-Heptade → H+ + Cholesterol + 9Z-Heptadecenoic Acid  (lysosome)
   Genes: LIPA or CEL

171. Steryl-Ester Acylhydrolase (HMR_3555), EC 3.1.1.13
   H2O + Cholesterol-Ester-9-Octa → H+ + Cholesterol + (9E)-Octadecenoic Acid  (lysosome)
   Genes: LIPA or CEL

172. Steryl-Ester Acylhydrolase (HMR_3541), EC 3.1.1.13
   H2O + Cholest-5-En-3B-Yl (9Z-Tetradecenoate) → H+ + Cholesterol + 9E-Tetradecenoic Acid (N-C14:1)  (lysosome)
   Genes: LIPA or CEL

173. Steryl-Ester Acylhydrolase (HMR_3588), EC 3.1.1.13
   H2O + Cholest-5-En-3Beta-Yl (8Z,11Z,14Z-Eicosatrienoate) → H+ + Cholesterol + Dihomo-Gamma-Linolenate  (lysosome)
   Genes: LIPA or CEL

174. Steryl-Ester Acylhydrolase (HMR_3566), EC 3.1.1.13
   H2O + Cholest-5-En-3Beta-Yl Docosanoate → H+ + Cholesterol + Docosanoic Acid  (lysosome)
   Genes: LIPA or CEL

175. Steryl-Ester Acylhydrolase (HMR_3559), EC 3.1.1.13
   H2O + Cholest-5-En-3Beta-Yl Eicosanoate → H+ + Cholesterol + Arachidic Acid  (lysosome)
   Genes: LIPA or CEL

176. Steryl-Ester Acylhydrolase (HMR_3565), EC 3.1.1.13
   H2O + Cholesterol-Ester-Heneico → H+ + Cholesterol + Heneicosanoic Acid  (lysosome)
   Genes: LIPA or CEL

177. Steryl-Ester Acylhydrolase (HMR_3548), EC 3.1.1.13
   H2O + Cholest-5-En-3B-Yl (Heptadecanoate) → H+ + Cholesterol + Margaric Acid  (lysosome)
   Genes: LIPA or CEL

178. Steryl-Ester Acylhydrolase (HMR_3572), EC 3.1.1.13
   H2O + Cholesterol-Ester-Hexacosa → H+ + Cholesterol + Cerotic Acid  (lysosome)
   Genes: LIPA or CEL

179. Steryl-Ester Acylhydrolase (HMR_3573), EC 3.1.1.13
   H2O + Cholesterol-Ester-Hexecose → H+ + Cholesterol + 17Z-Hexacosenoic Acid  (lysosome)
   Genes: LIPA or CEL

180. Steryl-Ester Acylhydrolase (HMR_3538), EC 3.1.1.13
   H2O + Cholest-5-En-3Beta-Yl Dodecanoate → H+ + Cholesterol + Dodecanoic Acid  (lysosome)
   Genes: LIPA or CEL

181. Steryl-Ester Acylhydrolase (HMR_3540), EC 3.1.1.13
   H2O + Cholest-5-En-3Beta-Yl Tetradecanoate → H+ + Cholesterol + Tetradecanoic Acid  (lysosome)
   Genes: LIPA or CEL

182. Steryl-Ester Acylhydrolase (HMR_3558), EC 3.1.1.13
   H2O + Cholest-5-En-3Beta-Yl Nonadecanoate → H+ + Cholesterol + Nonadecanoic Acid  (lysosome)
   Genes: LIPA or CEL

183. Steryl-Ester Acylhydrolase (HMR_3544), EC 3.1.1.13
   H2O + Cholest-5-En-3B-Yl (Pentadecanoate) → H+ + Cholesterol + Pentadecanoic Acid  (lysosome)
   Genes: LIPA or CEL

184. (R)-Mevalonate:NADP+ Oxidoreductase (Coa Acylating) (HMR_4630), EC 1.1.1.34
   2 H+ + Hydroxymethylglutaryl Coenzyme A + 2 NADPH → CoA + 2 NADP+ + (R)-Mevalonate  (peroxisome)
   Genes: HMGCR
   Evidence: PMID 10698924, 11108725, 12454262, 3745272, 3883347

185. Mevalonate Kinase (ATP) (MEVK1x), EC 2.7.1.36
   ATP + (R)-Mevalonate → H+ + ADP + (R)-5-Phosphonatomevalonate  (peroxisome)
   Genes: MVK
   Evidence: PMID 11111079
   Note: peroxisomal version NJ

186. Phosphomevalonate Kinase (PMEVKx), EC 2.7.4.2
   ATP + (R)-5-Phosphonatomevalonate → ADP + (R)-5-Diphosphomevalonate  (peroxisome)
   Genes: PMVK
   Evidence: PMID 11111079
   Note: peroxisomal version - NJ

187. Diphosphomevalonate Decarboxylase (DPMVDx), EC 4.1.1.33
   ATP + (R)-5-Diphosphomevalonate → ADP + CO2 + Isopentenyl Diphosphate + Orthophosphate  (peroxisome)
   Genes: MVD
   Evidence: PMID 8188698
   Note: peroxisomal version - NJ

188. Dimethylallyltranstransferase (DMATTx), EC 2.5.1.1
   Dimethylallyl Diphosphate + Isopentenyl Diphosphate → Diphosphate + Geranyl Diphosphate  (peroxisome)
   Genes: FDPS
   Evidence: PMID 8188698
   Note: peroxisomal version - NJ

189. Geranyltranstransferase (GRTTx), EC 2.5.1.10
   Isopentenyl Diphosphate + Geranyl Diphosphate → Diphosphate + Farnesyl Diphosphate  (peroxisome)
   Genes: FDPS
   Evidence: PMID 8188698
   Note: peroxisomal version - NJ

190. Isopentenyl-Diphosphate D-Isomerase (IPDDIx), EC 5.3.3.2
   Isopentenyl Diphosphate ⇌ Dimethylallyl Diphosphate  (peroxisome)
   Genes: IDI1 or IDI2
   Evidence: PMID 11111079
   Note: peroxisomal version - NJ

191. Presqualene-Diphosphate Diphosphate-Lyase (Reducing, Squalene-Forming) (HMR_1467), EC 2.5.1.21
   H+ + NADPH + Presqualene Diphosphate → NADP+ + Diphosphate + Squalene  (cytoplasm)
   Genes: FDFT1
   Evidence: PMID 10896663, 10449533, 1527001, 7864626, 8509416

192. Squalene, NADPH:Oxygen Oxidoreductase (2, 3-Epoxidizing) (HMR_1470), EC 1.14.13.132
   Oxygen + H+ + NADPH + Squalene → H2O + NADP+ + Squalene 2,3-Epoxide  (cytoplasm)
   Genes: SQLE
   Evidence: PMID 10666321, 10484604, 10666321, 11108725, 7946524, 8993542

193. (S)-2, 3-Epoxysqualene Mutase (Cyclizing, Lanosterol-Forming) (HMR_1473), EC 5.4.99.7
   Squalene 2,3-Epoxide → Lanosterol  (cytoplasm)
   Genes: LSS
   Evidence: PMID 8593458, 5918048, 10484604, 11108725, 7639730, 7946524, 8993542

194. RE2407C
   H+ + NADPH + Lanosterol ⇌ NADP+ + 24,25-Dihydrolanosterol  (cytoplasm)

195. Sterol 14Alpha-Demethylase (HMR_1536), EC 1.14.13.70
   Oxygen + H+ + NADPH + 24,25-Dihydrolanosterol → H2O + NADP+ + 4,4-Dimethyl-14Alpha-Hydroxymethyl-5Alpha-Cholest-8-En-3Beta-Ol  (cytoplasm)
   Genes: CYP51A1

196. Sterol 14Alpha-Demethylase (HMR_1538), EC 1.14.13.70
   Oxygen + H+ + NADPH + 4,4-Dimethyl-14Alpha-Hydroxymethyl-5Alpha-Cholest-8-En-3Beta-Ol → 2 H2O + NADP+ + 4,4-Dimethyl-14Alpha-Formyl-5Alpha-Cholest-8-En-3Beta-Ol  (cytoplasm)
   Genes: CYP51A1

197. Sterol 14Alpha-Demethylase (HMR_1539), EC 1.14.13.70
   Oxygen + NADPH + 4,4-Dimethyl-14Alpha-Formyl-5Alpha-Cholest-8-En-3Beta-Ol → H2O + NADP+ + Formate + 4,4-Dimethyl-5Alpha-Cholesta-8,14-Dien-3Beta-Ol  (cytoplasm)
   Genes: CYP51A1

198. Delta14-Sterol Reductase (HMR_1540), EC 1.3.1.70
   H+ + NADPH + 4,4-Dimethyl-5Alpha-Cholesta-8,14-Dien-3Beta-Ol → NADP+ + 4,4-Dimethylcholesta-8(9)-En-3Beta-Ol  (cytoplasm)
   Genes: LBR or TM7SF2
   Evidence: PMID 11111101

199. Methylsterol Monooxygenase (HMR_1543), EC 1.14.13.72
   Oxygen + H+ + NADPH + 4,4-Dimethylcholesta-8(9)-En-3Beta-Ol → H2O + NADP+ + 4'-Hydroxymethyl-4'-Methyl-5'-Cholesta-8-En-3'-Ol  (cytoplasm)
   Genes: MSMO1 or FAXDC2

200. Methylsterol Monooxygenase (HMR_1544), EC 1.14.13.72
   Oxygen + H+ + NADPH + 4'-Hydroxymethyl-4'-Methyl-5'-Cholesta-8-En-3'-Ol → 2 H2O + NADP+ + 4'-Formyl-4'-Methyl-5'-Cholesta-8-En-3'-Ol  (cytoplasm)
   Genes: MSMO1 or FAXDC2

201. Methylsterol Monooxygenase (HMR_1545), EC 1.14.13.72
   Oxygen + H+ + NADPH + 4'-Formyl-4'-Methyl-5'-Cholesta-8-En-3'-Ol → H2O + NADP+ + 4'-Carboxy-4'-Methyl-5'-Cholesta-8-En-3'-Ol  (cytoplasm)
   Genes: MSMO1 or FAXDC2

202. 3Beta-Hydroxysteroid-4Alpha-Carboxylate 3-Dehydrogenase (Decarboxylating) (HMR_1546), EC 1.1.1.170
   NADP+ + 4'-Carboxy-4'-Methyl-5'-Cholesta-8-En-3'-Ol → H+ + NADPH + CO2 + 4'-Methyl-5'-Cholesta-8-En-3-One  (cytoplasm)
   Genes: NSDHL

203. 3Beta-Hydroxysteroid 3-Dehydrogenase (HMR_1547), EC 1.1.1.270
   H+ + NADPH + 4'-Methyl-5'-Cholesta-8-En-3-One → NADP+ + 4'-Methyl-Cholesta-8-Enol  (cytoplasm)
   Genes: HSD17B7

204. Methylsterol Monooxygenase (HMR_1548), EC 1.14.13.72
   Oxygen + H+ + NADPH + 4'-Methyl-Cholesta-8-Enol → H2O + NADP+ + 4Alpha-Hydroxymethyl-5Alpha-Cholesta-8-En-3Beta-Ol  (cytoplasm)
   Genes: MSMO1 or FAXDC2

205. Methylsterol Monooxygenase (HMR_1549), EC 1.14.13.72
   Oxygen + H+ + NADPH + 4Alpha-Hydroxymethyl-5Alpha-Cholesta-8-En-3Beta-Ol → 2 H2O + NADP+ + 4Alpha-Formyl-5Alpha-Cholesta-8-En-3Beta-Ol  (cytoplasm)
   Genes: MSMO1 or FAXDC2

206. Methylsterol Monooxygenase (HMR_1550), EC 1.14.13.72
   Oxygen + H+ + NADPH + 4Alpha-Formyl-5Alpha-Cholesta-8-En-3Beta-Ol → H2O + NADP+ + 4'-Carboxy-5'-Cholesta-8-En-3'-Ol  (cytoplasm)
   Genes: MSMO1 or FAXDC2

207. 3Beta-Hydroxysteroid-4Alpha-Carboxylate 3-Dehydrogenase (Decarboxylating) (HMR_1551), EC 1.1.1.170
   NADP+ + 4'-Carboxy-5'-Cholesta-8-En-3'-Ol → H+ + NADPH + CO2 + 5Alpha-Cholest-8-En-3-One  (cytoplasm)
   Genes: NSDHL

208. 3Beta-Hydroxysteroid 3-Dehydrogenase (HMR_1552), EC 1.1.1.270
   H+ + NADPH + 5Alpha-Cholest-8-En-3-One → NADP+ + Cholesta-8(9)-En-3Beta-Ol  (cytoplasm)
   Genes: HSD17B7

209. Cholestenol Delta-Isomerase (RE3136C), EC 5.3.3.5
   Cholesta-8(9)-En-3Beta-Ol ⇌ 5Alpha-Cholest-7-En-3Beta-Ol  (cytoplasm)
   Genes: EBP
   Evidence: PMID 11111101

210. HMR 1557 (HMR_1557), EC 1.14.21.6
   Oxygen + H+ + NADH + 5Alpha-Cholest-7-En-3Beta-Ol → 2 H2O + NAD+ + Cholesta-5,7-Dien-3Beta-Ol  (cytoplasm)
   Genes: SC5D
   Evidence: PMID 11731337, 7946524

211. RE2220 (RE2220C)
   Oxygen + H+ + NADH + Cholesta-5,7-Dien-3Beta-Ol → H2O + NAD+ + 27Alpha-Hydroxy-7-Dehydrocholesterol  (cytoplasm)
   Evidence: PMID 11254748, 12581873

212. Cholesterol:NADP+ Delta7-Oxidoreductase (HMR_1565), EC 1.3.1.21
   H+ + NADPH + Cholesta-5,7-Dien-3Beta-Ol → NADP+ + Cholesterol  (cytoplasm)
   Genes: DHCR7
   Evidence: PMID 15670717, 7946524, 9465114

213. Sterol O-Acyltransferase (Acyl-Coenzyme A: Cholesterol Acyltransferase) 1 (SOAT11), EC 2.4.99.9
   R Group 1 Coenzyme A + Cholesterol → CoA + Cholesterol Ester  (cytoplasm)
   Genes: SOAT1
   Evidence: PMID 15850387, 8407899
   Note: SOAT11 and SOAT12 are templates, customized rxns can be formed particular ester moieties. NJ

214. Sterol O-Acyltransferase (Acyl-Coenzyme A: Cholesterol Acyltransferase) 1 (SOAT12)
   R Group 2 Coenzyme A + Cholesterol → CoA + Cholesterol Ester  (cytoplasm)
   Genes: SOAT1
   Evidence: PMID 15850387, 8407899
   Note: SOAT11 and SOAT12 are templates, customized rxns can be formed particular ester moieties. NJ

215. Esterification of Cholesterol to Cholesterol Ester (CHOLESACATc)
   R Total Coenzyme A + Cholesterol → CoA + Cholesterol Ester  (cytoplasm)
   Genes: SOAT2 or SOAT1
   Note: re-formation of cholesterol ester within enterocytes, then exit in chylomicrons into the lymph.

216. Sterol 14Alpha-Demethylase (HMR_1477), EC 1.14.13.70
   Oxygen + H+ + NADPH + Lanosterol → H2O + NADP+ + 4,4-Dimethyl-14Alpha-Hydroxymethyl-5Alpha-Cholesta-8,24-Dien-3Beta-Ol  (cytoplasm)
   Genes: CYP51A1

217. Sterol 14Alpha-Demethylase (HMR_1478), EC 1.14.13.70
   Oxygen + H+ + NADPH + 4,4-Dimethyl-14Alpha-Hydroxymethyl-5Alpha-Cholesta-8,24-Dien-3Beta-Ol → 2 H2O + NADP+ + 4,4-Dimethyl-14Alpha-Formyl-5Alpha-Cholesta-8,24-Dien-3Beta-Ol  (cytoplasm)
   Genes: CYP51A1

218. Sterol 14Alpha-Demethylase (HMR_1479), EC 1.14.13.70
   Oxygen + NADPH + 4,4-Dimethyl-14Alpha-Formyl-5Alpha-Cholesta-8,24-Dien-3Beta-Ol → H2O + NADP+ + Formate + 4,4-Dimethyl-5Alpha-Cholesta-8,14,24-Trien-3Beta-Ol  (cytoplasm)
   Genes: CYP51A1
   Evidence: PMID 11111101

219. 4, 4-Dimethyl-5A-Cholesta-8, 24-Dien-3B-Ol:NADP+ D14-Oxidoreductase (HMR_1484), EC 1.3.1.70
   H+ + NADPH + 4,4-Dimethyl-5Alpha-Cholesta-8,14,24-Trien-3Beta-Ol → NADP+ + 14-Demethyllanosterol  (cytoplasm)
   Genes: LBR or TM7SF2
   Evidence: PMID 16784888, 11969204, 7946524

220. Methylsterol Monooxygenase (HMR_1490), EC 1.14.13.72
   Oxygen + H+ + NADPH + 14-Demethyllanosterol → H2O + NADP+ + 4'-Hydroxymethyl-4'-Methyl-5'-Cholesta-8,24-Dien-3'-Ol  (cytoplasm)
   Genes: MSMO1 or FAXDC2

221. Methylsterol Monooxygenase (HMR_1493), EC 1.14.13.72
   Oxygen + H+ + NADPH + 4'-Hydroxymethyl-4'-Methyl-5'-Cholesta-8,24-Dien-3'-Ol → 2 H2O + NADP+ + 4'-Formyl-4'-Methyl-5'-Cholesta-8,24-Dien-3'-Ol  (cytoplasm)
   Genes: MSMO1 or FAXDC2

222. Methylsterol Monooxygenase (HMR_1494), EC 1.14.13.72
   Oxygen + H+ + NADPH + 4'-Formyl-4'-Methyl-5'-Cholesta-8,24-Dien-3'-Ol → H2O + NADP+ + 4Alpha-Methylzymosterol-4-Carboxylate  (cytoplasm)
   Genes: MSMO1 or FAXDC2

223. 3Beta-Hydroxysteroid-4Alpha-Carboxylate 3-Dehydrogenase (Decarboxylating) (HMR_1495), EC 1.1.1.170
   NADP+ + 4Alpha-Methylzymosterol-4-Carboxylate → H+ + NADPH + CO2 + 3-Keto-4-Methylzymosterol  (cytoplasm)
   Genes: NSDHL or MAGEA2B
   Evidence: PMID 10369263, 11969204, 12837764, 14506130, 7946524

224. 3Beta-Hydroxysteroid 3-Dehydrogenase (HMR_1500), EC 1.1.1.270
   3 H+ + NADP+ + 3-Keto-4-Methylzymosterol ⇌ NADPH + 4Alpha-Methylzymosterol  (cytoplasm)
   Genes: HSD17B7
   Evidence: PMID 11969204, 10544267, 12732193, 12829805

225. Methylsterol Monooxygenase (HMR_1502), EC 1.14.13.72
   Oxygen + H+ + NADPH + 4Alpha-Methylzymosterol → H2O + NADP+ + 4'-Hydroxymethyl-5'-Cholesta-8,24-Dien-3'-Ol  (cytoplasm)
   Genes: MSMO1 or FAXDC2

226. Methylsterol Monooxygenase (HMR_1503), EC 1.14.13.72
   Oxygen + H+ + NADPH + 4'-Hydroxymethyl-5'-Cholesta-8,24-Dien-3'-Ol → 2 H2O + NADP+ + 4'-Formyl-5'-Cholesta-8,24-Dien-3'-Ol  (cytoplasm)
   Genes: MSMO1 or FAXDC2

227. Methylsterol Monooxygenase (HMR_1504), EC 1.14.13.72
   Oxygen + H+ + NADPH + 4'-Formyl-5'-Cholesta-8,24-Dien-3'-Ol → H2O + NADP+ + 4'-Carboxy-5'-Cholesta-8,24-Dien-3'-Ol  (cytoplasm)
   Genes: MSMO1 or FAXDC2

228. 3Beta-Hydroxysteroid-4Alpha-Carboxylate 3-Dehydrogenase (Decarboxylating) (HMR_1505), EC 1.1.1.170
   NADP+ + 4'-Carboxy-5'-Cholesta-8,24-Dien-3'-Ol → H+ + NADPH + CO2 + 5Alpha-Cholesta-8,24-Dien-3-One  (cytoplasm)
   Genes: NSDHL
   Evidence: PMID 14506130

229. 3Beta-Hydroxysteroid 3-Dehydrogenase (HMR_1509), EC 1.1.1.270
   H+ + NADPH + 5Alpha-Cholesta-8,24-Dien-3-One → NADP+ + Zymosterol  (cytoplasm)
   Genes: HSD17B7
   Evidence: PMID 11969204

230. Cholestenol Delta-Isomerase (HMR_1512), EC 5.3.3.5
   Zymosterol → 5Alpha-Cholesta-7,24-Dien-3Beta-Ol  (cytoplasm)
   Genes: EBP
   Evidence: PMID 10391218, 10391219, 12133002, 2422166, 7946524

231. HMR 1516 (HMR_1516), EC 1.14.21.6
   Oxygen + H+ + NADPH + 5Alpha-Cholesta-7,24-Dien-3Beta-Ol → 2 H2O + NADP+ + Cholesta-5,7,24-Trien-3Beta-Ol  (cytoplasm)
   Genes: SC5D
   Evidence: PMID 12189593, 12812989, 11969204

232. 7-Dehydrocholesterol Reductase (RE2410C), EC 1.3.1.21
   H+ + NADPH + Cholesta-5,7,24-Trien-3Beta-Ol ⇌ NADP+ + Desmosterol  (cytoplasm)
   Evidence: PMID 11111101

233. Cholesterol:NADP+ Delta24-Oxidoreductase (HMR_1526), EC 1.3.1.72
   H+ + NADPH + Desmosterol → NADP+ + Cholesterol  (cytoplasm)
   Genes: DHCR24
   Evidence: PMID 11519011, 15670717, 7946524, 9465114

234. 3Beta-Hydroxysteroid-4Alpha-Carboxylate 3-Dehydrogenase (Decarboxylating) (HMR_1496), EC 1.1.1.170
   NAD+ + 4Alpha-Methylzymosterol-4-Carboxylate → H+ + NADH + CO2 + 3-Keto-4-Methylzymosterol  (cytoplasm)
   Genes: NSDHL
   Evidence: PMID 14506130, 10369263, 11969204, 12837764, 14506130, 7946524

235. Hydroxymethylglutaryl Coenzyme A Synthase (Ir) (HMGCOASim), EC 4.1.3.5
   H2O + Acetyl Coenzyme A + Acetoacetyl Coenzyme A → H+ + CoA + Hydroxymethylglutaryl Coenzyme A  (mitochondrion)
   Genes: HMGCS2
   Evidence: PMID 7893153

236. Hydroxymethylglutaryl Coenzyme A Lyase (HMGLm), EC 4.1.3.4
   Hydroxymethylglutaryl Coenzyme A → Acetyl Coenzyme A + Acetoacetate  (mitochondrion)
   Genes: HMGCL or HMGCLL1
   Evidence: PMID 11129331

237. Acetoacetate:Coa Ligase (AMP-Forming) (r0321), EC 6.2.1.16
   CoA + Acetoacetate + ATP → Acetoacetyl Coenzyme A + AMP + Diphosphate  (mitochondrion)
   Genes: AACS
   Evidence: PMID 4073493

238. Steryl-Ester Acylhydrolase (HMR_3539), EC 3.1.1.13
   H2O + Cholesterol-Ester-Tridec → H+ + Cholesterol + Tridecanoic Acid  (lysosome)
   Genes: LIPA or CEL

239. Steryl-Ester Acylhydrolase (HMR_3569), EC 3.1.1.13
   H2O + Cholesterol-Ester-Trico → H+ + Cholesterol + Tricosanoic Acid  (lysosome)
   Genes: LIPA or CEL

240. Steryl-Ester Acylhydrolase (HMR_3570), EC 3.1.1.13
   H2O + Cholesterol-Ester-Tetraco → H+ + Cholesterol + Lignocerate  (lysosome)
   Genes: LIPA or CEL